One subsystem of Generated by homology with MetaCyc database (JunGeng/Microbiota-D3), a genome-scale metabolic model of Acidaminococcus fermentans DSM 20731: 4 reactions and 4 genes.

1. 2,3-bisphosphoglycerate-independent phosphoglycerate mutase;2,3-bisphosphoglycerate-dependent phosphoglycerate mutase;cofactor-independent phosphoglycerate mutase, EC 5.4.2.12
   2-phospho-D-glycerate ⇌ 3-phospho-D-glycerate  (system)
   Genes: gpmI [WP_012938306.1]

2. phosphoglycerate kinase;3-phosphoglycerate kinase, EC 2.7.2.3
   ATP + 3-phospho-D-glycerate ⇌ ADP + 3-phospho-D-glyceroyl-phosphate  (system)
   Genes: tpiA [WP_012938305.1]

3. enolase;phosphoglycerate enolase;phosphopyruvate hydratase, EC 4.2.1.11
   2-phospho-D-glycerate ⇌ phosphoenolpyruvate + H2O  (system)
   Genes: eno [WP_012938307.1]

4. pyruvate kinase, EC 2.7.1.40
   ADP + phosphoenolpyruvate + H+ → ATP + pyruvate  (system)
   Genes: pyk [WP_012937946.1]

Genes: gpmI, eno, tpiA, pyk

Subsystem: 1-butanol autotrophic biosynthesis (engineered)